A KEGG organism pathway
Organism: Lysobacter sp. TY2-98 (Prokaryotes > Bacteria > other Gammaproteobacteria > Lysobacter)
The steps and any description are KEGG's general ones. This genome's genes are matched to them by orthology.

## Reaction sequence 1
Step 1: Sulfate => Adenylyl sulfate. ATP + Sulfate <=> Diphosphate + Adenylyl sulfate (R00529, EC 2.7.7.4). Catalysed by bifunctional enzyme CysN/CysC: DWG18_03315; sulfate adenylyltransferase subunit 2: DWG18_03310.
Step 2: Adenylyl sulfate => 3'-Phosphoadenylyl sulfate. ATP + Adenylyl sulfate <=> ADP + 3'-Phosphoadenylyl sulfate (R00509, EC 2.7.1.25). Catalysed by bifunctional enzyme CysN/CysC: DWG18_03315.
Step 3: 3'-Phosphoadenylyl sulfate => Sulfite. Thioredoxin + 3'-Phosphoadenylyl sulfate <=> Thioredoxin disulfide + Sulfite + Adenosine 3',5'-bisphosphate (R02021, EC 1.8.4.8). Catalysed by phosphoadenosine phosphosulfate reductase: DWG18_03295.
Step 4: Sulfite => Hydrogen sulfide. Hydrogen sulfide + 3 NADP+ + 3 H2O <=> Sulfite + 3 NADPH + 3 H+ (R00858, EC 1.8.1.2). Catalysed by sulfite reductase (NADPH) flavoprotein alpha-component: DWG18_03305; sulfite reductase (NADPH) hemoprotein beta-component: cysI (DWG18_03300).

## Further reactions
- Hydrogen sulfide => L-Cysteine. O-Acetyl-L-serine + Hydrogen sulfide <=> L-Cysteine + Acetate (R00897, EC 2.5.1.47). Catalysed by cysteine synthase: cysK (DWG18_03275).

This pathway is Sulfur cycle - Lysobacter sp. TY2-98.
KEGG pathway lyt01320
Class: Pathway map

Sulfur is one of the six most common chemical elements CHNOPS that constitute living organisms. This map shows a biogeochemical cycle of sulfur compounds and how different microorganisms are responsible for chemical transformations under different environments including atmospheric, hydrospheric and lithospheric environments. Details of chemical reactions and responsible enzymes are shown in map00920 for Sulfur metabolism. Here chemical transformations are represented by KEGG modules, including sulfur reduction from elemental sulfur to hydrogen sulfide by sulfur-reducing bacteria and archaea, sulfide oxidation from hydrogen sulfide to elemental sulfur by sulfur-oxidizing phototrophs, sulfur oxidataion from thiosulfate to sulfate by sulfur-oxidizing chemotrophs, dissimilatory sulfate reduction by sulfate-reducing bacteria and archaea, and assimilatory sulfate reduction by both prokaryotes and eukaryotes excluding animals.

## Modules complete in this genome
- Assimilatory sulfate reduction, sulfate => H2S (M00176)
